ammonia assimilation cycle III in an organism or community that the file does not name
Subsystem of SRR22360833_bin.12 (ParkinsonLab/Chicken_microbiome), a genome-scale metabolic model of an organism or community that the file does not name. It holds 3 reactions and 1 gene.

reaction | equation | compartment | EC | gene rule | PMID
rxn00187_c0: L-Glutamate:ammonia ligase (ADP-forming) | ATP + NH3 + L-Glutamate -> H+ + ADP + Phosphate + L-Glutamine | cytosol | 6.3.1.2 | k141_164817_5157_3877 | -
rxn31278_c0: glutamine synthetase, putative | ATP + NH3 + Undecaprenyl-diphospho-N-acetylmuramoyl-(N-acetylglucosamine)-L-alanyl-D-glutamyl-L-lysyl-D-alanyl-D-alanine -> H+ + ADP + Phosphate + Undecaprenyl-diphospho-N-acetylmuramoyl-(N-acetylglucosamine)-L-alanyl-D-glutaminyl-L-lysyl-D-alanyl-D-alanine | cytosol | 6.3.1.2 | k141_164817_5157_3877 | -
rxn31279_c0: glutamine synthetase, putative | ATP + NH3 + Undecaprenyl-diphospho-N-acetylmuramoyl--N-acetylglucosamine-L-ala-D-glu-meso-2-6-diaminopimeloyl-D-ala-D-ala -> H+ + ADP + Phosphate + Undecaprenyl-diphospho-N-acetylmuramoyl-(N-acetylglucosamine)-L-alanyl-D-glutaminyl-meso-2,6-diaminopimeloyl-D-alanyl-D-alanine | cytosol | 6.3.1.2 | k141_164817_5157_3877 | -